One subsystem of AGORA2 Enterococcus faecium E1634, a genome-scale metabolic model of Enterococcus faecium E1634, version 2.01: 7 reactions and 4 genes.

- H+ + Pyruvate + Thiamine diphosphate → CO2 + Hydroxy ethyl Thiamin diphosphate in the cytosol. pyruvatethiamin diphosphate acetaldehydetransferase (EC 2.2.1.6), encoded by OIW_RS06385 or (OIW_RS08840 and OIW_RS08835).
- 2-Oxoglutarate + L-isoleucine ⇌ 3-methyl-2-oxopentanoate + L-glutamate in the cytosol. Isoleucine Transaminase (EC 2.6.1.42), encoded by 1138910.3.554_18.peg.
- 3-methyl-2-oxopentanoate + CoA + NAD+ → 2-methylbutanoyl-CoA(4-) + CO2 + NADH in the cytosol. 2-oxoisovalerate dehydrogenase (acylating; 3-methyl-2-oxopentanoate) (EC 1.2.1.25), no gene assigned.
- 2-Oxoglutarate + L-leucine ⇌ 4-methyl-2-oxopentanoate + L-glutamate in the cytosol. Leucine Transaminase (EC 2.6.1.42, 2.6.1.6, 2.6.1.67), encoded by 1138910.3.554_18.peg.
- 4-methyl-2-oxopentanoate + CoA + NAD+ ⇌ CO2 + Isovaleryl-CoA + NADH in the cytosol. 2-oxoisovalerate dehydrogenase (acylating; 4-methyl-2-oxopentaoate) (EC 1.2.1.25), no gene assigned.
- 2-Oxoglutarate + L-valine ⇌ 3-methyl-2-oxobutanoate + L-glutamate in the cytosol. Valine Transaminase (EC 2.6.1.42, 2.6.1.6), encoded by 1138910.3.554_18.peg.
- S-Acetyldihydrolipoamide + Thiamine diphosphate → Hydroxy ethyl Thiamin diphosphate + lipoamide in the cytosol. Lipoamide synthase (EC 1.2.4.1), encoded by OIW_RS08835 and OIW_RS08840.

Genes: OIW_RS06385, OIW_RS08840, OIW_RS08835, 1138910.3.554_18.peg

Subsystem: Valine, leucine, and isoleucine metabolism